Pathway: Sulfur cycle - Staphylococcus aureus subsp. aureus ECT-R 2 (MSSA)
KEGG pathway suc01320
Organism: Staphylococcus aureus subsp. aureus ECT-R 2 (MSSA) (Prokaryotes > Bacteria > Bacilli > Staphylococcus)
The steps and any description are KEGG's general ones. This genome's genes are matched to them by orthology.
Class: Pathway map

Reactions:
- Sulfite => Hydrogen sulfide. Hydrogen sulfide + 3 NADP+ + 3 H2O <=> Sulfite + 3 NADPH + 3 H+ (R00858, EC 1.8.1.2). Catalysed by sulfite reductase (NADPH) flavoprotein alpha-component: ECTR2_2474.
- Hydrogen sulfide => L-Cysteine. O-Acetyl-L-serine + Hydrogen sulfide <=> L-Cysteine + Acetate (R00897, EC 2.5.1.47). Catalysed by cysteine synthase: cysK (ECTR2_453).

Other genes on the map:
- ECTR2_658: doxX family protein [K16937; EC 1.8.5.2]

Modules complete in this genome:
- Cysteine biosynthesis, serine => cysteine (M00021)
